Peptidoglycan biosynthesis in Moorella thermoacetica ATCC 39073
Subsystem of KBase model GCF_000013105.1, a genome-scale metabolic model of Moorella thermoacetica ATCC 39073. It holds 7 reactions and 7 genes.
The model file names no subsystems; reactions are grouped by the subsystem or pathway that their identifiers have in BiGG, VMH, KEGG or MetaCyc, so a group may be only a fragment of its pathway.

- H2O + Bactoprenyl diphosphate → Phosphate + 2 H+ + Undecaprenylphosphate in the cytosol. Undecaprenyl-diphosphate phosphohydrolase (EC 3.6.1.27), encoded by Moth_0571.
- Undecaprenylphosphate + UDPMurAc(oyl-L-Ala-D-gamma-Glu-L-Lys-D-Ala-D-Ala) ⇌ UMP + MurAc(oyl-L-Ala-D-gamma-Glu-L-Lys-D-Ala-D-Ala)-diphospho- undecaprenol in the cytosol. UDPMurAc(oyl-L-Ala-D-gamma-Glu-L-Lys-D-Ala-D-Ala):undecaprenyl-phosphate phospho-N-acetylmuramoyl-pentapeptide-transferase (EC 2.7.8.13), encoded by Moth_0840.
- Undecaprenylphosphate + UDP-N-acetylmuramoyl-L-alanyl-D-glutamyl-6-carboxy-L-lysyl-D-alanyl- D-alanine ⇌ UMP + Undecaprenyl-diphospho-N-acetylmuramoyl-L-alanyl-D-glutamyl-meso-2-6-diaminopimeloyl-D-alanyl-D-alanine in the cytosol. UDP-N-acetylmuramoyl-L-alanyl-gamma-D-glutamyl-meso-2,6-diaminopimeloyl-D-alanyl-D-alanine:undecaprenyl-phosphate phospho-N-acetylmuramoyl-pentapeptide-transferase (EC 2.7.8.13), encoded by Moth_0840.
- UDP-N-acetylglucosamine + Undecaprenyl-diphospho-N-acetylmuramoyl-L-alanyl-D-glutamyl-meso-2-6-diaminopimeloyl-D-alanyl-D-alanine ⇌ UDP + Undecaprenyl-diphospho-N-acetylmuramoyl--N-acetylglucosamine-L-ala-D-glu-meso-2-6-diaminopimeloyl-D-ala-D-ala in the cytosol. UDP-N-acetyl-D-glucosamine:undecaprenyl-diphospho-N-acetylmuramoyl-L-alanyl-gamma-D-glutamyl-meso-2,6-diaminopimeloyl-D-alanyl-D-alanine 4-beta-N-acetylglucosaminlytransferase (EC 2.4.1.227), encoded by Moth_0843.
- ATP + NH3 + Undecaprenyl-diphospho-N-acetylmuramoyl--N-acetylglucosamine-L-ala-D-glu-meso-2-6-diaminopimeloyl-D-ala-D-ala → ADP + Phosphate + H+ + Undecaprenyl-diphospho-N-acetylmuramoyl-(N-acetylglucosamine)-L-alanyl-D-glutaminyl-meso-2,6-diaminopimeloyl-D-alanyl-D-alanine in the cytosol. Undecaprenyl-diphospho-N-acetylmuramoyl-(N-acetylglucosamine)- (EC 6.3.1.2), encoded by Moth_1764 and Moth_1294 and Moth_1297 and Moth_2299.
- UDP-N-acetylglucosamine + MurAc(oyl-L-Ala-D-gamma-Glu-L-Lys-D-Ala-D-Ala)-diphospho- undecaprenol ⇌ UDP + Undecaprenyl-diphospho-N-acetylmuramoyl-(N-acetylglucosamine)-L-alanyl-gamma-D-glutamyl-L-lysyl-D-alanyl-D-alanine in the cytosol. UDP-N-acetyl-D-glucosamine:N-acetyl-alpha-D-muramyl(oyl-L-Ala-gamma-D-Glu-L-Lys-D-Ala-D-Ala)-diphosphoundecaprenol 4-beta-N-acetylglucosaminlytransferase (EC 2.4.1.227), encoded by Moth_0843.
- ATP + NH3 + Undecaprenyl-diphospho-N-acetylmuramoyl-(N-acetylglucosamine)-L-alanyl-gamma-D-glutamyl-L-lysyl-D-alanyl-D-alanine → ADP + Phosphate + H+ + Undecaprenyl-diphospho-N-acetylmuramoyl-(N-acetylglucosamine)-L-alanyl-D-isoglutaminyl-L-lysyl-D-alanyl-D-alanine in the cytosol. Undecaprenyl-diphospho-N-acetylmuramoyl-(N-acetylglucosamine)-L-alanyl-gamma-D-glutamyl-L-lysyl-D-alanyl-D-alanine:ammonia ligase (ADP-forming) (EC 6.3.5.-), encoded by Moth_1294 and Moth_1297 and Moth_1764 and Moth_2299.